AGORA2 Staphylococcus aureus M0892: Methionine and cysteine metabolism
Organism: Staphylococcus aureus M0892
19 reactions and 20 genes.

- 5 Methyltetrahydropteroyltri L glutamate + S-Adenosyl-L-homocysteine + H+ <=> S-Adenosyl-L-methionine + Tetrahydropteroyltri L glutamate in the cytosol. Methyltransferase (EC 2.1.1.-), encoded by B468_RS05570.
- S-Adenosyl-L-homocysteine + H2O <=> Adenine + S-Ribosyl-L-homocysteine in the cytosol. S-adenosylhomocysteine nucleosidase reversible (EC 3.2.2.9), encoded by B468_RS11840 and B468_RS11840.
- S-Ribosyl-L-homocysteine => 4,5-dihydroxy-2,3-pentanedione + L-homocysteine in the cytosol. S-ribosylhomocysteine cleavage enzyme (EC 4.4.1.21), encoded by B468_RS14565.
- L-homocysteine + L-serine => L-cystathionine + H2O in the cytosol. Cystathionine Beta-Synthase (EC 4.2.1.22), encoded by 1213732.3.383_8.peg or 1213732.3.439_5.peg.
- L-cystathionine + H2O => 2-Oxobutanoate + L-cysteine + Ammonium in the cytosol. Cystathionine G-Lyase (EC 4.4.1.1), encoded by B468_RS05950.
- H2O + O-Succinyl-L-homoserine <=> 2-Oxobutanoate + H+ + Ammonium + Succinate in the cytosol. O-succinylhomoserine lyase (elimination), reversible (EC 4.2.99.9), encoded by B468_RS05585.
- L-cysteine + O-Succinyl-L-homoserine <=> L-cystathionine + H+ + Succinate in the cytosol. O-succinylhomoserine lyase reversible (EC 4.2.99.9), encoded by B468_RS05585.
- L-cystathionine + H2O => L-homocysteine + Ammonium + Pyruvate in the cytosol. cystathionine b-lyase (EC 4.4.1.8), encoded by B468_RS05580.
- 5-Methyltetrahydrofolate + L-homocysteine => H+ + L-methionine + 5,6,7,8-Tetrahydrofolate in the cytosol. Methionine Synthase (EC 2.1.1.13), no gene assigned.
- ATP + H2O + L-methionine => S-Adenosyl-L-methionine + phosphate + Diphosphate in the cytosol. Methionine Adenosyltransferase (EC 2.5.1.6), encoded by B468_RS12775.
- L-Methionine Sulfoxide + Reduced thioredoxin <=> H2O + L-methionine + Oxidized thioredoxin in the cytosol. L-methionine-S-oxide reductase, reversible (EC 1.8.4.13, 1.8.4.14), encoded by B468_RS17140 or B468_RS10995.
- O-Acetyl-L-serine + Reduced thioredoxin + thiosulfate(2-) <=> Acetate + L-cysteine + H+ + Sulfite + Oxidized thioredoxin in the cytosol. cysteine synthase (Thiosulfate) (EC 2.5.1.47), encoded by B468_RS04390 or B468_RS06215.
- L-cysteine + H2O => Hydrogen sulfide + Ammonium + Pyruvate in the cytosol. Cysteine Desulfhydrase (EC 4.4.1.1), encoded by B468_RS05950 or B468_RS05580.
- O-Acetyl-L-serine + Hydrogen sulfide => Acetate + L-cysteine + H+ in the cytosol. cysteine synthase (EC 2.5.1.47), encoded by 1213732.3.383_8.peg or 1213732.3.439_5.peg.
- O-Acetyl-L-homoserine + L-cysteine => Acetate + L-cystathionine + H+ in the cytosol. O-Acetyl-L-homoserine succinate-lyase (adding cysteine) (EC 2.5.1.48), encoded by 1213732.3.309.peg.
- 5 Methyltetrahydropteroyltri L glutamate + L-homocysteine => L-methionine + Tetrahydropteroyltri L glutamate in the cytosol. 5 methyltetrahydropteroyltriglutamate homocysteine S methyltransferase (EC 2.1.1.14), encoded by 1213732.3.306_18.peg.
- Acetyl-CoA + L-homoserine <=> O-Acetyl-L-homoserine + CoA in the cytosol. homoserine O-trans-acetylase (EC 2.3.1.31), encoded by 1213732.3.2670.peg.
- Acetyl-CoA + L-serine => O-Acetyl-L-serine + CoA in the cytosol. Serine acetyltransferase (EC 2.3.1.30), encoded by 1213732.3.1365_3.peg or 1213732.3.457_1.peg.
- L-serine => Ammonium + Pyruvate in the cytosol. L-Serine Ammonia-Lyase Ec:4.3.1.17, encoded by B468_RS16490 and B468_RS16495.